Cardiolipin Biosynthesis CL(18:0/18:1(11Z)/18:1(9Z)/18:2(9Z,12Z)) (SMP0078323, PW079339)

Organism: Bos taurus
Category: Metabolic

Summary:
Cardiolipin (CL) is an important component of the inner mitochondrial membrane where it constitutes about 20% of the total lipid composition. It is essential for the optimal function of numerous enzymes that are involved in mitochondrial energy metabolism. (Wikipedia) Cardiolipin biosynthesis occurs mainly in the mitochondria, but there also exists an alternative synthesis route for CDP-diacylglycerol that takes place in the endoplasmic reticulum. This second route may supplement this pathway. All membrane-localized enzymes are coloured dark green in the image. First, dihydroxyacetone phosphate (or glycerone phosphate) from glycolysis is used by the cytosolic enzyme glycerol-3-phosphate dehydrogenase [NAD(+)] to synthesize sn-glycerol 3-phosphate. Second, the mitochondrial outer membrane enzyme glycerol-3-phosphate acyltransferase esterifies an acyl-group to the sn-1 position of sn-glycerol 3-phosphate to form 1-acyl-sn-glycerol 3-phosphate (lysophosphatidic acid or LPA). Third, the enzyme 1-acyl-sn-glycerol-3-phosphate acyltransferase converts LPA into phosphatidic acid (PA or 1,2-diacyl-sn-glycerol 3-phosphate) by esterifying an acyl-group to the sn-2 position of the glycerol backbone. PA is then transferred to the inner mitochondrial membrane to continue cardiolipin synthesis. Fourth, magnesium-dependent phosphatidate cytidylyltransferase catalyzes the conversion of PA into CDP-diacylglycerol. Fifth, CDP-diacylglycerol--glycerol-3-phosphate 3-phosphatidyltransferase synthesizes phosphatidylglycerophosphate (PGP). Sixth, phosphatidylglycerophosphatase and protein-tyrosine phosphatase dephosphorylates PGP to form phosphatidylglycerol (PG). Last, cardiolipin synthase catalyzes the synthesis of cardiolipin by transferring a phosphatidyl group from a second CDP-diacylglycerol to PG. It requires a divalent metal cation cofactor.

Reactions and transport:
1. NADH + Dihydroxyacetone phosphate + Hydrogen Ion => NAD + Glycerol 3-phosphate; catalyst: Glycerol-3-phosphate dehydrogenase [NAD(+)], cytoplasmic (GPD1)
2. Stearoyl-CoA + Glycerol 3-phosphate => Coenzyme A + LPA(18:0/0:0); catalyst: Dihydroxyacetone phosphate acyltransferase (GNPAT)
3. LPA(18:0/0:0) + cis-Vaccenoyl-CoA => Coenzyme A + PA(18:0/18:1(11Z)); catalyst: 1-acyl-sn-glycerol-3-phosphate acyltransferase delta (AGPAT4)
4. Transport: PA(18:0/18:1(11Z)) [Mitochondrial Outer Membrane] => PA(18:0/18:1(11Z)) [Mitochondrial Inner Membrane]
5. Cytidine triphosphate + PA(18:0/18:1(11Z)) => CDP-DG(18:0/18:1(11Z)) + Pyrophosphate; catalyst: Phosphatidate cytidylyltransferase 2 (CDS2); EC 2.7.7.41
6. CDP-DG(18:0/18:1(11Z)) + Glycerol 3-phosphate => Cytidine monophosphate + PGP(18:0/18:1(11Z)); catalyst: CDP-diacylglycerol--glycerol-3-phosphate 3-phosphatidyltransferase, mitochondrial (PGS1); EC 2.7.8.5
7. Water + PGP(18:0/18:1(11Z)) => PG(18:0/18:1(11Z)) + Phosphate; catalyst: Protein tyrosine phosphatase, mitochondrial 1 (PTPMT1)
8. PG(18:0/18:1(11Z)) + CDP-DG(18:1(9Z)/18:2(9Z,12Z)) => CL(18:0/18:1(11Z)/18:1(9Z)/18:2(9Z,12Z)) + Cytidine monophosphate; catalyst: CRLS1 protein (CRLS1)

Linked pathways:
Glycolysis via Dihydroxyacetone phosphate

Proteins:
Glycerol-3-phosphate dehydrogenase [NAD(+)], cytoplasmic (GPD1, Q5EA88); Phosphatidate cytidylyltransferase 2 (CDS2, A0JNC1); Dihydroxyacetone phosphate acyltransferase (GNPAT, A4IF87); CDP-diacylglycerol--glycerol-3-phosphate 3-phosphatidyltransferase, mitochondrial (PGS1, Q2KJ28); CRLS1 protein (CRLS1, A5PJS7); Protein tyrosine phosphatase, mitochondrial 1 (PTPMT1, Q2NKZ7); 1-acyl-sn-glycerol-3-phosphate acyltransferase delta (AGPAT4, Q5E9R2)

Metabolites:
CDP-DG(18:0/18:1(11Z)); CDP-DG(18:1(9Z)/18:2(9Z,12Z)); CL(18:0/18:1(11Z)/18:1(9Z)/18:2(9Z,12Z)); Coenzyme A; Cytidine monophosphate; Cytidine triphosphate; Dihydroxyacetone phosphate; Glycerol 3-phosphate; Hydrogen Ion; LPA(18:0/0:0); NAD; NADH; PA(18:0/18:1(11Z)); PG(18:0/18:1(11Z)); PGP(18:0/18:1(11Z)); Phosphate; Pyrophosphate; Stearoyl-CoA; Water; cis-Vaccenoyl-CoA